One subsystem of GCA_900200035.1 (dienerlab/2026_strain_course), a genome-scale metabolic model of an organism or community that the file does not name: 15 reactions and 4 genes.

reaction | equation | compartment | EC | gene rule | PMID
chorismate pyruvate-lyase (4-hydroxybenzoate-forming) | Chorismate → Pyruvate + 4-Hydroxybenzoate | cytosol | 4.1.3.40 | FZTC01000009_1_40 | -
all-trans-octaprenyl-diphosphate:4-hydroxybenzoate 3-octaprenyltransferase | 4-Hydroxybenzoate + Farnesylfarnesylgeraniol → PPi + H+ + 3-Octaprenyl-4-hydroxybenzoate | cytosol | 2.5.1.39 | FZTC01000009_1_41 | -
rxn03894 | 4-Hydroxybenzoate + all-trans-Hexaprenyl diphosphate → PPi + H+ + 3-Hexaprenyl-4-hydroxybenzoate | cytosol | 2.5.1.39 | FZTC01000009_1_41 | -
solanesyl-diphosphate:4-hydroxybenzoate nonaprenyltransferase | 4-Hydroxybenzoate + Solanesyl diphosphate → PPi + H+ + Nonaprenyl-4-hydroxybenzoate | cytosol | 2.5.1.39 | FZTC01000009_1_41 | -
S-adenosyl-L-methionine:3-hexaprenyl-4,5-dihydroxylate O-methyltransferase | S-Adenosyl-L-methionine + 3-Hexaprenyl-4,5-dihydroxybenzoate ⇌ H+ + S-Adenosyl-homocysteine + 3-Hexaprenyl-4-hydroxy-5-methoxybenzoate | cytosol | 2.1.1.114 | FZTC01000022_1_154 | -
S-adenosyl-L-methionine:2-nonaprenyl-3-methyl-5-hydroxy-6-methoxy-1,4-benzoquinone 3-O-methyltransferase | S-Adenosyl-L-methionine + 3-Demethylubiquinone-9 ⇌ S-Adenosyl-homocysteine + Ubiquinone-9 | cytosol | 2.1.1.64 | FZTC01000022_1_154 | -
5-demethylubiquinone-8 methyltransferase | S-Adenosyl-L-methionine + 2-Octaprenyl-3-methyl-5-hydroxy-6-methoxy-1,4-benzoquinol ⇌ H+ + S-Adenosyl-homocysteine + Ubiquinol-8 | cytosol | 2.1.1.64 | FZTC01000022_1_154 | -
3-demethylubiquinone-9 3-o-methyltransferase | S-Adenosyl-L-methionine + 2-Octaprenyl-3-methyl-5-hydroxy-6-methoxy-1,4-benzoquinone ⇌ H+ + S-Adenosyl-homocysteine + Ubiquinone-8 | cytosol | 2.1.1.64 | FZTC01000022_1_154 | -
S-adenosyl-L-methionine:2-hexaprenyl-3-methyl-5-hydroxy-6-methoxy-1,4-benzoquinone 3-O-methyltransferase | S-Adenosyl-L-methionine + 2-Hexaprenyl-3-methyl-5-hydroxy-6-methoxy-1,4-benzoquinone ⇌ S-Adenosyl-homocysteine + Ubiquinone-6 | cytosol | 2.1.1.114 | FZTC01000022_1_154 | -
S-adenosyl-L-methionine:3-Polyprenyl-4,5-dihydroxylate5-O-methyltransferase | S-Adenosyl-L-methionine + 3-Polyprenyl-4,5-dihydroxybenzoate ⇌ H+ + S-Adenosyl-homocysteine + 3-Polyprenyl-4-hydroxy-5-methoxybenzoate | cytosol | 2.1.1.114 | FZTC01000022_1_154 | -
R08781 | S-Adenosyl-L-methionine + 2-Polyprenyl-3-methyl-5-hydroxy-6-methoxy-1,4-benzoquinone ⇌ H+ + S-Adenosyl-homocysteine + Q | cytosol | 2.1.1.64 | FZTC01000022_1_154 | -
rxn03391 | S-Adenosyl-L-methionine + 2-Hexaprenyl-6-methoxy-1,4-benzoquinone → H+ + S-Adenosyl-homocysteine + 2-Hexaprenyl-3-methyl-6-methoxy-1,4-benzoquinone | cytosol | 2.1.1.201 | FZTC01000007_1_71 | -
rxn03397_c0 | S-Adenosyl-L-methionine + 2-Octaprenyl-6-methoxy-1,4-benzoquinone → H+ + S-Adenosyl-homocysteine + 2-Octaprenyl-3-methyl-6-methoxy-1,4-benzoquinone | cytosol | 2.1.1.201 | FZTC01000007_1_71 | -
2-Octaprenyl-6-methoxy-benzoquinol methylase | S-Adenosyl-L-methionine + 2-Octaprenyl-6-methoxy-1,4-benzoquinol → H+ + S-Adenosyl-homocysteine + 2-Octaprenyl3-methyl-6-methoxy- 1,4-benzoquinol | cytosol | 2.1.1.201 | FZTC01000007_1_71 | -
R08774 | S-Adenosyl-L-methionine + 2-Polyprenyl-6-methoxy-1,4-benzoquinone → H+ + S-Adenosyl-homocysteine + 2-Polyprenyl-3-methyl-6-methoxy-1,4-benzoquinone | cytosol | 2.1.1.201 | FZTC01000007_1_71 | -

Subsystem: ubiquinol-8 biosynthesis (eukaryotic)